# Sulfur relay system - Histophilus somni 129PT
KEGG pathway hso04122
Organism: Histophilus somni 129PT (Prokaryotes > Bacteria > other Gammaproteobacteria > Histophilus)
The steps and any description are KEGG's general ones. This genome's genes are matched to them by orthology.
Class: Genetic Information Processing > Folding, sorting and degradation

[Interactions and regulation (reference wiring, genes placed by orthology)]
* nifS activates moeB.
* nifS activates HS_1572 [tusA].
* HS_1572 [tusA] activates HS_1635 [tusD].
* HS_1635 [tusD] activates HS_1634 [tusC] and HS_0329 [tusE].
* HS_0329 [tusE] activates mnmA by binding.
* moaD binds moeB.
* moaD activates moaE.
* moaE binds moeB.
* HS_1633 [tusB] activates HS_1634 [tusC].
* nifS activates thiI.

[Genes]
* nifS (HS_0281): cysteine desulfurase [K04487; EC 2.8.1.7]
* moeB (HS_0912): molybdopterin biosynthesis protein MoeB [K11996, K21029; EC 2.7.7.80, 2.8.1.11, 2.7.7.80]
* HS_1572: sulfur transfer protein SirA [K04085; EC 2.8.1.-]
* HS_1633: hypothetical protein [K07237]
* HS_1634: sulfur relay protein TusC [K07236]
* HS_1635: sulfur transfer complex subunit TusD [K07235; EC 2.8.1.-]
* HS_0329: sulfite reductase-like protein [K11179; EC 2.8.1.-]
* mnmA (HS_1683): tRNA-specific 2-thiouridylase MnmA [K00566; EC 2.8.1.13]
* moaE (HS_1028): molybdopterin synthase subunit MoaE [K03635; EC 2.8.1.12]
* moaA (HS_1031): molybdenum cofactor biosynthesis protein A [K03639; EC 4.1.99.22]
* moaD (HS_1029): molybdopterin synthase small subunit [K03636]
* moaC (HS_1030): GTP cyclohydrolase subunit MoaC [K03637; EC 4.6.1.17]
* mogA (HS_1356): molybdenum cofactor biosynthesis protein MogA [K03831; EC 2.7.7.75]
* thiI (HS_0902): thiamine biosynthesis protein ThiI [K03151; EC 2.8.1.4]
